A KEGG organism pathway
Organism: Yersinia pseudotuberculosis PB1/+ (serotype 1B) (Prokaryotes > Bacteria > Enterobacteria > Yersinia) (part 1 of 2)
Projected from a reference pathway through KEGG orthologs, so not all of it need apply to this organism.

Reaction sequence 1
1. L-Glutamate => L-Glutamyl-tRNA(Glu). tRNA(Glu) + L-Glutamate + ATP <=> L-Glutamyl-tRNA(Glu) + Diphosphate + AMP (R05578, EC 6.1.1.17). Catalysed by glutamyl-tRNA synthetase: YPTS_2806.
2. L-Glutamyl-tRNA(Glu) => (S)-4-Amino-5-oxopentanoate. L-Glutamyl-tRNA(Glu) + NADPH + H+ <=> (S)-4-Amino-5-oxopentanoate + tRNA(Glu) + NADP+ (R04109, EC 1.2.1.70). Catalysed by glutamyl-tRNA reductase: YPTS_2062.
3. (S)-4-Amino-5-oxopentanoate => 5-Aminolevulinate. 5-Aminolevulinate <=> (S)-4-Amino-5-oxopentanoate (R02272, EC 5.4.3.8). Catalysed by glutamate-1-semialdehyde 2,1-aminomutase: YPTS_0774.
4. 5-Aminolevulinate => Porphobilinogen. 2 5-Aminolevulinate <=> Porphobilinogen + 2 H2O (R00036, EC 4.2.1.24). Catalysed by porphobilinogen synthase: YPTS_0278.
5. Porphobilinogen => Hydroxymethylbilane. 4 Porphobilinogen + H2O <=> Hydroxymethylbilane + 4 Ammonia (R00084, EC 2.5.1.61). Catalysed by hydroxymethylbilane synthase: YPTS_0196.
6. Hydroxymethylbilane => Uroporphyrinogen III. Hydroxymethylbilane <=> Uroporphyrinogen III + H2O (R03165, EC 4.2.1.75). Catalysed by uroporphyrinogen-III synthase: YPTS_0195.
7. Uroporphyrinogen III => Coproporphyrinogen III. Uroporphyrinogen III <=> Coproporphyrinogen III + 4 CO2 (R03197, EC 4.1.1.37). Catalysed by uroporphyrinogen decarboxylase: YPTS_0315.
8. Coproporphyrinogen III => Protoporphyrinogen IX. Coproporphyrinogen III + Oxygen <=> Protoporphyrinogen IX + 2 CO2 + 2 H2O (R03220, EC 1.3.3.3). Catalysed by coproporphyrinogen III oxidase: YPTS_2856. Alternatively: Coproporphyrinogen III + 2 S-Adenosyl-L-methionine <=> Protoporphyrinogen IX + 2 CO2 + 2 L-Methionine + 2 5'-Deoxyadenosine (R06895, EC 1.3.98.3). Catalysed by oxygen-independent coproporphyrinogen III oxidase: YPTS_0022.
9. Protoporphyrinogen IX => Protoporphyrin. Protoporphyrinogen IX + 3 Quinone <=> Protoporphyrin + 3 Hydroquinone (R09489, EC 1.3.5.3). Catalysed by menaquinone-dependent protoporphyrinogen oxidase: YPTS_0287.
10. Protoporphyrin => Heme. Protoporphyrin + Fe2+ <=> Heme + 2 H+ (R00310, EC 4.98.1.1). Catalysed by protoporphyrin/coproporphyrin ferrochelatase: YPTS_1040.

Reaction sequence 2
1. GTP => 2,5-Diamino-6-(5-phospho-D-ribosylamino)pyrimidin-4(3H)-one. GTP + 4 H2O <=> Formate + 2,5-Diamino-6-(5-phospho-D-ribosylamino)pyrimidin-4(3H)-one + 2 Orthophosphate (R00425, EC 3.5.4.25). Catalysed by GTP cyclohydrolase II: YPTS_2214.
2. 2,5-Diamino-6-(5-phospho-D-ribosylamino)pyrimidin-4(3H)-one => 5-Amino-6-(5'-phosphoribosylamino)uracil. 2,5-Diamino-6-(5-phospho-D-ribosylamino)pyrimidin-4(3H)-one + H2O <=> 5-Amino-6-(5'-phosphoribosylamino)uracil + Ammonia (R03459, EC 3.5.4.26). Catalysed by diaminohydroxyphosphoribosylaminopyrimidine deaminase / 5-amino-6-(5-phosphoribosylamino)uracil reductase: YPTS_0975.
3. 5-Amino-6-(5'-phosphoribosylamino)uracil => 5-Amino-6-(5'-phospho-D-ribitylamino)uracil. 5-Amino-6-(5'-phospho-D-ribitylamino)uracil + NADP+ <=> 5-Amino-6-(5'-phosphoribosylamino)uracil + NADPH + H+ (R03458, EC 1.1.1.193). Catalysed by diaminohydroxyphosphoribosylaminopyrimidine deaminase / 5-amino-6-(5-phosphoribosylamino)uracil reductase: YPTS_0975.
4. 5-Amino-6-(5'-phospho-D-ribitylamino)uracil => 5-Amino-6-(1-D-ribitylamino)uracil. 5-Amino-6-(5'-phospho-D-ribitylamino)uracil + H2O <=> 5-Amino-6-(1-D-ribitylamino)uracil + Orthophosphate (R07280, EC 3.1.3.104). Catalysed by FMN hydrolase / 5-amino-6-(5-phospho-D-ribitylamino)uracil phosphatase: YPTS_0206.
5. New starting compound: D-Ribulose 5-phosphate => L-3,4-Dihydroxybutan-2-one 4-phosphate. D-Ribulose 5-phosphate <=> L-3,4-Dihydroxybutan-2-one 4-phosphate + Formate (R07281, EC 4.1.99.12). Catalysed by 3,4-dihydroxy 2-butanone 4-phosphate synthase: YPTS_3546.
6. 5-Amino-6-(1-D-ribitylamino)uracil + L-3,4-Dihydroxybutan-2-one 4-phosphate => 6,7-Dimethyl-8-(D-ribityl)lumazine. 5-Amino-6-(1-D-ribitylamino)uracil + L-3,4-Dihydroxybutan-2-one 4-phosphate <=> 6,7-Dimethyl-8-(D-ribityl)lumazine + 2 H2O + Orthophosphate (R04457, EC 2.5.1.78). Catalysed by 6,7-dimethyl-8-ribityllumazine synthase: YPTS_0976.
7. 6,7-Dimethyl-8-(D-ribityl)lumazine => Riboflavin. 2 6,7-Dimethyl-8-(D-ribityl)lumazine <=> Riboflavin + 5-Amino-6-(1-D-ribitylamino)uracil (R00066, EC 2.5.1.9). Catalysed by riboflavin synthase: YPTS_2378.
8. Riboflavin => FMN. ATP + Riboflavin <=> ADP + FMN (R00549, EC 2.7.1.26). Catalysed by riboflavin kinase / FMN adenylyltransferase: YPTS_0640.
9. FMN => FAD. ATP + FMN <=> Diphosphate + FAD (R00161, EC 2.7.7.2). Catalysed by riboflavin kinase / FMN adenylyltransferase: YPTS_0640.

Reaction sequence 3
1. Chorismate <=> Isochorismate (R01717, EC 5.4.4.2). Catalysed by menaquinone-specific isochorismate synthase: YPTS_2655.
2. Isochorismate => 2-Succinyl-5-enolpyruvyl-6-hydroxy-3-cyclohexene-1-carboxylate. Isochorismate + 2-Oxoglutarate <=> 2-Succinyl-5-enolpyruvyl-6-hydroxy-3-cyclohexene-1-carboxylate + CO2 (R08165, EC 2.2.1.9). Catalysed by 2-succinyl-5-enolpyruvyl-6-hydroxy-3-cyclohexene-1-carboxylate synthase: YPTS_2654.
3. 2-Succinyl-5-enolpyruvyl-6-hydroxy-3-cyclohexene-1-carboxylate => (1R,6R)-6-Hydroxy-2-succinylcyclohexa-2,4-diene-1-carboxylate. 2-Succinyl-5-enolpyruvyl-6-hydroxy-3-cyclohexene-1-carboxylate <=> (1R,6R)-6-Hydroxy-2-succinylcyclohexa-2,4-diene-1-carboxylate + Pyruvate (R08166, EC 4.2.99.20). Catalysed by 2-succinyl-6-hydroxy-2,4-cyclohexadiene-1-carboxylate synthase: YPTS_2653.
4. (1R,6R)-6-Hydroxy-2-succinylcyclohexa-2,4-diene-1-carboxylate => 2-Succinylbenzoate. 2-Succinylbenzoate + H2O <=> (1R,6R)-6-Hydroxy-2-succinylcyclohexa-2,4-diene-1-carboxylate (R04031, EC 4.2.1.113). Catalysed by o-succinylbenzoate synthase: YPTS_2651.
5. 2-Succinylbenzoate => 2-Succinylbenzoyl-CoA. ATP + 2-Succinylbenzoate + CoA <=> AMP + Diphosphate + 2-Succinylbenzoyl-CoA (R04030, EC 6.2.1.26). Catalysed by o-succinylbenzoate---CoA ligase: YPTS_2650.
6. 2-Succinylbenzoyl-CoA => 1,4-Dihydroxy-2-naphthoyl-CoA. 2-Succinylbenzoyl-CoA <=> 1,4-Dihydroxy-2-naphthoyl-CoA + H2O (R07263, EC 4.1.3.36). Catalysed by naphthoate synthase: YPTS_2652.
7. 1,4-Dihydroxy-2-naphthoyl-CoA => 1,4-Dihydroxy-2-naphthoate. 1,4-Dihydroxy-2-naphthoyl-CoA + H2O <=> 1,4-Dihydroxy-2-naphthoate + CoA (R07262, EC 3.1.2.28). Catalysed by 1,4-dihydroxy-2-naphthoyl-CoA hydrolase: YPTS_2389.
8. 1,4-Dihydroxy-2-naphthoate + all-trans-Polyprenyl diphosphate => Demethylmenaquinol. all-trans-Polyprenyl diphosphate + 1,4-Dihydroxy-2-naphthoate <=> Demethylmenaquinol + Diphosphate + CO2 (R10757, EC 2.5.1.74). Catalysed by 1,4-dihydroxy-2-naphthoate polyprenyltransferase: YPTS_0098.
9. Demethylmenaquinol => Menaquinol. Demethylmenaquinol + S-Adenosyl-L-methionine <=> Menaquinol + S-Adenosyl-L-homocysteine (R09736, EC 2.1.1.163). Catalysed by demethylmenaquinone methyltransferase / 2-methoxy-6-polyprenyl-1,4-benzoquinol methylase: YPTS_0271.

Reaction sequence 4
1. Chorismate <=> 4-Hydroxybenzoate. 4-Hydroxybenzoate + Pyruvate <=> Chorismate (R01302, EC 4.1.3.40). Catalysed by chorismate lyase: YPTS_0389.
2. 4-Hydroxybenzoate + all-trans-Polyprenyl diphosphate => 4-Hydroxy-3-polyprenylbenzoate. all-trans-Polyprenyl diphosphate + 4-Hydroxybenzoate <=> 4-Hydroxy-3-polyprenylbenzoate + Diphosphate (R05000, EC 2.5.1.39). Catalysed by 4-hydroxybenzoate polyprenyltransferase: YPTS_0390.
3. 4-Hydroxy-3-polyprenylbenzoate => 2-Polyprenylphenol. 2-Polyprenylphenol + CO2 <=> 4-Hydroxy-3-polyprenylbenzoate (R04985, EC 4.1.1.98). Catalysed by 4-hydroxy-3-polyprenylbenzoate decarboxylase: YPTS_0280; flavin prenyltransferase: YPTS_2706.
4. 2-Polyprenylphenol => 2-Polyprenyl-6-hydroxyphenol. 2-Polyprenylphenol + NADPH + H+ + Oxygen <=> 2-Polyprenyl-6-hydroxyphenol + NADP+ + H2O (R08768, EC 1.14.13.240). Catalysed by 2-polyprenylphenol 6-hydroxylase: YPTS_3315.
5. 2-Polyprenyl-6-hydroxyphenol => 2-Polyprenyl-6-methoxyphenol. 2-Polyprenyl-6-hydroxyphenol + S-Adenosyl-L-methionine <=> 2-Polyprenyl-6-methoxyphenol + S-Adenosyl-L-homocysteine (R08769, EC 2.1.1.222). Catalysed by 2-polyprenyl-6-hydroxyphenyl methylase / 3-demethylubiquinone-9 3-methyltransferase: YPTS_1342.
6. 2-Polyprenyl-6-methoxyphenol => 2-Methoxy-6-all-trans-polyprenyl-1,4-benzoquinol. 2-Polyprenyl-6-methoxyphenol + Oxygen <=> 2-Methoxy-6-all-trans-polyprenyl-1,4-benzoquinol + H2O (R12658, EC 1.14.13.-). Catalysed by 2-octaprenyl-6-methoxyphenol hydroxylase: YPTS_3316.
7. 2-Methoxy-6-all-trans-polyprenyl-1,4-benzoquinol => 5-Methoxy-2-methyl-3-(all-trans-polyprenyl)benzene-1,4-diol. S-Adenosyl-L-methionine + 2-Methoxy-6-all-trans-polyprenyl-1,4-benzoquinol <=> S-Adenosyl-L-homocysteine + 5-Methoxy-2-methyl-3-(all-trans-polyprenyl)benzene-1,4-diol (R09737, EC 2.1.1.201). Catalysed by demethylmenaquinone methyltransferase / 2-methoxy-6-polyprenyl-1,4-benzoquinol methylase: YPTS_0271.
8. 5-Methoxy-2-methyl-3-(all-trans-polyprenyl)benzene-1,4-diol => 3-Demethylubiquinol. 5-Methoxy-2-methyl-3-(all-trans-polyprenyl)benzene-1,4-diol + Reduced acceptor + Oxygen <=> 3-Demethylubiquinol + Acceptor + H2O (R12067, EC 1.14.99.60). Catalysed by 3-demethoxyubiquinol 3-hydroxylase: YPTS_1171.
9. 3-Demethylubiquinol => Ubiquinol. S-Adenosyl-L-methionine + 3-Demethylubiquinol <=> S-Adenosyl-L-homocysteine + Ubiquinol (R12657, EC 2.1.1.64). Catalysed by 2-polyprenyl-6-hydroxyphenyl methylase / 3-demethylubiquinone-9 3-methyltransferase: YPTS_1342.

Reaction sequence 5 (genes listed for only part of it)
1. GTP => Formamidopyrimidine nucleoside triphosphate. GTP + H2O <=> Formamidopyrimidine nucleoside triphosphate (R00428, EC 3.5.4.16). Catalysed by GTP cyclohydrolase IA: YPTS_1630.
2. Formamidopyrimidine nucleoside triphosphate => 2,5-Diaminopyrimidine nucleoside triphosphate. Formamidopyrimidine nucleoside triphosphate + H2O <=> 2,5-Diaminopyrimidine nucleoside triphosphate + Formate (R05046, EC 3.5.4.16). Catalysed by GTP cyclohydrolase IA: YPTS_1630.
3. 2,5-Diaminopyrimidine nucleoside triphosphate <=> 2,5-Diamino-6-(5'-triphosphoryl-3',4'-trihydroxy-2'-oxopentyl)-amino-4-oxopyrimidine (R05048, EC 3.5.4.16). Catalysed by GTP cyclohydrolase IA: YPTS_1630.
4. 2,5-Diamino-6-(5'-triphosphoryl-3',4'-trihydroxy-2'-oxopentyl)-amino-4-oxopyrimidine => 7,8-Dihydroneopterin 3'-triphosphate. 7,8-Dihydroneopterin 3'-triphosphate + H2O <=> 2,5-Diamino-6-(5'-triphosphoryl-3',4'-trihydroxy-2'-oxopentyl)-amino-4-oxopyrimidine (R04639, EC 3.5.4.16). Catalysed by GTP cyclohydrolase IA: YPTS_1630.
5. 7,8-Dihydroneopterin 3'-triphosphate => Dihydroneopterin phosphate. 7,8-Dihydroneopterin 3'-triphosphate + H2O <=> Dihydroneopterin phosphate + Diphosphate (R04638, EC 3.6.1.67). Catalysed by dihydroneopterin triphosphate diphosphatase: YPTS_2096.
6. Dihydroneopterin phosphate => 7,8-Dihydroneopterin. Reaction R04621. No gene is listed for this step.
- Alternative to steps 5-6: 7,8-Dihydroneopterin 3'-triphosphate => 7,8-Dihydroneopterin. 7,8-Dihydroneopterin 3'-triphosphate + 3 H2O <=> 7,8-Dihydroneopterin + 3 Orthophosphate (R04620, EC 3.1.3.1). Catalysed by alkaline phosphatase: YPTS_2298.
7. 7,8-Dihydroneopterin => 6-(Hydroxymethyl)-7,8-dihydropterin. 7,8-Dihydroneopterin <=> Glycolaldehyde + 6-(Hydroxymethyl)-7,8-dihydropterin (R03504, EC 4.1.2.25). Catalysed by 7,8-dihydroneopterin aldolase/epimerase/oxygenase: YPTS_3557.
8. 6-(Hydroxymethyl)-7,8-dihydropterin => 6-Hydroxymethyl-7,8-dihydropterin diphosphate. ATP + 6-(Hydroxymethyl)-7,8-dihydropterin <=> AMP + 6-Hydroxymethyl-7,8-dihydropterin diphosphate (R03503, EC 2.7.6.3). Catalysed by 2-amino-4-hydroxy-6-hydroxymethyldihydropteridine diphosphokinase: YPTS_0762.
9. From the product of step 7: 6-(Hydroxymethyl)-7,8-dihydropterin => Dihydropteroate. 6-(Hydroxymethyl)-7,8-dihydropterin + 4-Aminobenzoate <=> Dihydropteroate + H2O (R03066, EC 2.5.1.15). Catalysed by dihydropteroate synthase: YPTS_0505.
10. From the product of step 8: 6-Hydroxymethyl-7,8-dihydropterin diphosphate => Dihydropteroate. 6-Hydroxymethyl-7,8-dihydropterin diphosphate + 4-Aminobenzoate <=> Diphosphate + Dihydropteroate (R03067, EC 2.5.1.15). Catalysed by dihydropteroate synthase: YPTS_0505.
11. Dihydropteroate => Dihydrofolate. ATP + Dihydropteroate + L-Glutamate <=> ADP + Orthophosphate + Dihydrofolate (R02237, EC 6.3.2.12, 6.3.2.17). Catalysed by dihydrofolate synthase / folylpolyglutamate synthase: YPTS_2710.
12. Dihydrofolate <=> Tetrahydrofolate. Tetrahydrofolate + NAD+ <=> Dihydrofolate + NADH + H+ (R00936, EC 1.5.1.3). Catalysed by dihydrofolate reductase: YPTS_0652. Alternatively: Tetrahydrofolate + NADP+ <=> Dihydrofolate + NADPH + H+ (R00939, EC 1.5.1.3). Catalysed by dihydrofolate reductase: YPTS_0652.

Reaction sequence 6 (genes listed for only part of it)
1. Sulfur-carrier protein => Adenylyl-[sulfur-carrier protein]. Sulfur-carrier protein + ATP <=> Adenylyl-[sulfur-carrier protein] + Diphosphate (R07459, EC 2.7.7.73). Catalysed by sulfur carrier protein ThiS adenylyltransferase: YPTS_0309.
2. Adenylyl-[sulfur-carrier protein] => Thiocarboxy-[sulfur-carrier protein]. [Enzyme]-S-sulfanylcysteine + Adenylyl-[sulfur-carrier protein] + Reduced acceptor <=> AMP + Thiocarboxy-[sulfur-carrier protein] + [Enzyme]-cysteine + Acceptor (R07461, EC 2.8.1.4). Catalysed by tRNA uracil 4-sulfurtransferase: YPTS_0984.
3. New starting compound: L-Tyrosine => Iminoglycine. L-Tyrosine + S-Adenosyl-L-methionine + Reduced acceptor <=> Iminoglycine + 4-Cresol + 5'-Deoxyadenosine + L-Methionine + Acceptor (R10246, EC 4.1.99.19). Catalysed by 2-iminoacetate synthase: YPTS_0306.
4. 1-Deoxy-D-xylulose 5-phosphate + Iminoglycine + Thiocarboxy-[sulfur-carrier protein] => 2-[(2R,5Z)-2-Carboxy-4-methylthiazol-5(2H)-ylidene]ethyl phosphate. 1-Deoxy-D-xylulose 5-phosphate + Iminoglycine + Thiocarboxy-[sulfur-carrier protein] <=> 2-[(2R,5Z)-2-Carboxy-4-methylthiazol-5(2H)-ylidene]ethyl phosphate + Sulfur-carrier protein + 2 H2O (R10247, EC 2.8.1.10). Catalysed by thiazole synthase: YPTS_0307.
5. 2-[(2R,5Z)-2-Carboxy-4-methylthiazol-5(2H)-ylidene]ethyl phosphate => 2-(2-Carboxy-4-methylthiazol-5-yl)ethyl phosphate. Reaction R09977. No gene is listed for this step.
6. New starting compound: Aminoimidazole ribotide => 4-Amino-2-methyl-5-(phosphooxymethyl)pyrimidine. Aminoimidazole ribotide + S-Adenosyl-L-methionine <=> 4-Amino-2-methyl-5-(phosphooxymethyl)pyrimidine + 5'-Deoxyadenosine + L-Methionine + Formate + CO (R03472, EC 4.1.99.17). Catalysed by phosphomethylpyrimidine synthase: YPTS_0311.
7. 4-Amino-2-methyl-5-(phosphooxymethyl)pyrimidine => 4-Amino-5-hydroxymethyl-2-methylpyrimidine diphosphate. ATP + 4-Amino-2-methyl-5-(phosphooxymethyl)pyrimidine <=> ADP + 4-Amino-5-hydroxymethyl-2-methylpyrimidine diphosphate (R04509, EC 2.7.4.7). Catalysed by hydroxymethylpyrimidine/phosphomethylpyrimidine kinase: YPTS_2930.
8. 4-Amino-5-hydroxymethyl-2-methylpyrimidine diphosphate + 2-(2-Carboxy-4-methylthiazol-5-yl)ethyl phosphate => Thiamin monophosphate. 4-Amino-5-hydroxymethyl-2-methylpyrimidine diphosphate + 2-(2-Carboxy-4-methylthiazol-5-yl)ethyl phosphate <=> Thiamin monophosphate + Diphosphate + CO2 (R10712, EC 2.5.1.3). Catalysed by thiamine-phosphate pyrophosphorylase: YPTS_0310.
9. Thiamin monophosphate => Thiamin diphosphate. ATP + Thiamin monophosphate <=> ADP + Thiamin diphosphate (R00617, EC 2.7.4.16). Catalysed by thiamine-monophosphate kinase: YPTS_0978.

Reaction sequence 7
1. L-Glutamyl-tRNA(Glu) => (S)-4-Amino-5-oxopentanoate. Reaction R04109 (YPTS_2062), as in step 2 of reaction sequence 1.
2. (S)-4-Amino-5-oxopentanoate => 5-Aminolevulinate. Reaction R02272 (YPTS_0774), as in step 3 of reaction sequence 1.
3. 5-Aminolevulinate => Porphobilinogen. Reaction R00036 (YPTS_0278), as in step 4 of reaction sequence 1.
4. Porphobilinogen => Hydroxymethylbilane. Reaction R00084 (YPTS_0196), as in step 5 of reaction sequence 1.
5. Hydroxymethylbilane => Uroporphyrinogen III. Reaction R03165 (YPTS_0195), as in step 6 of reaction sequence 1.
6. Uroporphyrinogen III => Precorrin 2. 2 S-Adenosyl-L-methionine + Uroporphyrinogen III <=> 2 S-Adenosyl-L-homocysteine + Precorrin 2 (R03194, EC 2.1.1.107). Catalysed by uroporphyrin-III C-methyltransferase / precorrin-2 dehydrogenase / sirohydrochlorin ferrochelatase: YPTS_0798, YPTS_3938; uroporphyrin-III C-methyltransferase: YPTS_0194.
7. Precorrin 2 => Sirohydrochlorin. Precorrin 2 + NAD+ <=> Sirohydrochlorin + NADH + H+ (R03947, EC 1.3.1.76). Catalysed by uroporphyrin-III C-methyltransferase / precorrin-2 dehydrogenase / sirohydrochlorin ferrochelatase: YPTS_0798, YPTS_3938.
8. Sirohydrochlorin => Siroheme. Siroheme + 2 H+ <=> Fe2+ + Sirohydrochlorin (R02864, EC 4.99.1.4). Catalysed by uroporphyrin-III C-methyltransferase / precorrin-2 dehydrogenase / sirohydrochlorin ferrochelatase: YPTS_0798, YPTS_3938.

Reaction sequence 8
1. Chorismate <=> 4-Hydroxybenzoate. Reaction R01302 (YPTS_0389), as in step 1 of reaction sequence 4.
2. 4-Hydroxybenzoate + all-trans-Polyprenyl diphosphate => 4-Hydroxy-3-polyprenylbenzoate. Reaction R05000 (YPTS_0390), as in step 2 of reaction sequence 4.
3. 4-Hydroxy-3-polyprenylbenzoate => 2-Polyprenylphenol. Reaction R04985 (YPTS_0280, YPTS_2706), as in step 3 of reaction sequence 4.
4. 2-Polyprenylphenol => 2-Polyprenyl-6-hydroxyphenol. 2-Polyprenylphenol + Prephenate + Acceptor <=> 2-Polyprenyl-6-hydroxyphenol + Phenylpyruvate + CO2 + Reduced acceptor (R13439, EC 1.97.1.15). Catalysed by 2-(all-trans-polyprenyl)phenol 6-hydroxylase (prephenate) UbiU: YPTS_0525; 2-(all-trans-polyprenyl)phenol 6-hydroxylase (prephenate) UbiV: YPTS_0524.
5. 2-Polyprenyl-6-hydroxyphenol => 2-Polyprenyl-6-methoxyphenol. Reaction R08769 (YPTS_1342), as in step 5 of reaction sequence 4.
6. 2-Polyprenyl-6-methoxyphenol => 2-Methoxy-6-all-trans-polyprenyl-1,4-benzoquinol. 2-Polyprenyl-6-methoxyphenol + Prephenate + Acceptor <=> 2-Methoxy-6-all-trans-polyprenyl-1,4-benzoquinol + Phenylpyruvate + CO2 + Reduced acceptor (R13440, EC 1.97.1.15). Catalysed by 2-(all-trans-polyprenyl)phenol 6-hydroxylase (prephenate) UbiU: YPTS_0525; 2-(all-trans-polyprenyl)phenol 6-hydroxylase (prephenate) UbiV: YPTS_0524.
7. 2-Methoxy-6-all-trans-polyprenyl-1,4-benzoquinol => 5-Methoxy-2-methyl-3-(all-trans-polyprenyl)benzene-1,4-diol. Reaction R09737 (YPTS_0271), as in step 7 of reaction sequence 4.
8. 5-Methoxy-2-methyl-3-(all-trans-polyprenyl)benzene-1,4-diol => 3-Demethylubiquinol. 5-Methoxy-2-methyl-3-(all-trans-polyprenyl)benzene-1,4-diol + Prephenate + Acceptor <=> 3-Demethylubiquinol + Phenylpyruvate + CO2 + Reduced acceptor (R13441, EC 1.97.1.15). Catalysed by 2-(all-trans-polyprenyl)phenol 6-hydroxylase (prephenate) UbiU: YPTS_0525; 2-(all-trans-polyprenyl)phenol 6-hydroxylase (prephenate) UbiV: YPTS_0524.
9. 3-Demethylubiquinol => Ubiquinol. Reaction R12657 (YPTS_1342), as in step 9 of reaction sequence 4.

Reaction sequence 9
1. D-Erythrose 4-phosphate <=> 4-Phospho-D-erythronate. D-Erythrose 4-phosphate + NAD+ + H2O <=> 4-Phospho-D-erythronate + NADH + H+ (R01825, EC 1.2.1.72). Catalysed by D-erythrose 4-phosphate dehydrogenase: YPTS_3329.
2. 4-Phospho-D-erythronate <=> 2-Oxo-3-hydroxy-4-phosphobutanoate. 4-Phospho-D-erythronate + NAD+ <=> 2-Oxo-3-hydroxy-4-phosphobutanoate + NADH + H+ (R04210, EC 1.1.1.290). Catalysed by erythronate-4-phosphate dehydrogenase: YPTS_2715.
3. 2-Oxo-3-hydroxy-4-phosphobutanoate <=> O-Phospho-4-hydroxy-L-threonine. O-Phospho-4-hydroxy-L-threonine + 2-Oxoglutarate <=> 2-Oxo-3-hydroxy-4-phosphobutanoate + L-Glutamate (R05085, EC 2.6.1.52). Catalysed by phosphoserine aminotransferase: YPTS_1515.
4. O-Phospho-4-hydroxy-L-threonine => 2-Amino-3-oxo-4-phosphonooxybutyrate. O-Phospho-4-hydroxy-L-threonine + NAD+ <=> 2-Amino-3-oxo-4-phosphonooxybutyrate + NADH + H+ (R05681, EC 1.1.1.262). Catalysed by 4-hydroxythreonine-4-phosphate dehydrogenase: YPTS_0657.
5. 2-Amino-3-oxo-4-phosphonooxybutyrate => 3-Amino-2-oxopropyl phosphate. 2-Amino-3-oxo-4-phosphonooxybutyrate <=> 3-Amino-2-oxopropyl phosphate + CO2 (R07406, EC 1.1.1.262). Catalysed by 4-hydroxythreonine-4-phosphate dehydrogenase: YPTS_0657.
6. 3-Amino-2-oxopropyl phosphate => Pyridoxine phosphate. 3-Amino-2-oxopropyl phosphate + 1-Deoxy-D-xylulose 5-phosphate <=> Pyridoxine phosphate + Orthophosphate + 2 H2O (R05838, EC 2.6.99.2). Catalysed by pyridoxine 5-phosphate synthase: YPTS_2998.
7. Pyridoxine phosphate => Pyridoxal phosphate. Pyridoxine phosphate + Oxygen <=> Hydrogen peroxide + Pyridoxal phosphate (R00278, EC 1.4.3.5). Catalysed by pyridoxamine 5'-phosphate oxidase: YPTS_2361.

Reaction sequence 10
1. L-Glutamine => Carbamoyl phosphate. 2 ATP + L-Glutamine + HCO3- + H2O <=> 2 ADP + Orthophosphate + L-Glutamate + Carbamoyl phosphate (R00575, EC 6.3.5.5). Catalysed by carbamoyl-phosphate synthase large subunit: YPTS_0648; carbamoyl-phosphate synthase small subunit: YPTS_0647.

Name of this pathway: Biosynthesis of cofactors - Yersinia pseudotuberculosis PB1/+ (serotype 1B)
KEGG pathway ypb01240
Class: Pathway map
